Cardiolipin Biosynthesis CL(18:4(6Z,9Z,12Z,15Z)/18:4(6Z,9Z,12Z,15Z)/18:0/20:4(5Z,8Z,11Z,14Z)) (SMP0660657)

Organism: Rattus norvegicus
Category: Metabolite Pathway / Metabolic

Summary:
Cardiolipin (CL) is an important component of the inner mitochondrial membrane where it constitutes about 20% of the total lipid composition. It is essential for the optimal function of numerous enzymes that are involved in mitochondrial energy metabolism (Wikipedia). Cardiolipin biosynthesis occurs mainly in the mitochondria, but there also exists an alternative synthesis route for CDP-diacylglycerol that takes place in the endoplasmic reticulum. This second route may supplement this pathway. All membrane-localized enzymes are coloured dark green in the image. First, dihydroxyacetone phosphate (or glycerone phosphate) from glycolysis is used by the cytosolic enzyme glycerol-3-phosphate dehydrogenase [NAD(+)] to synthesize sn-glycerol 3-phosphate. Second, the mitochondrial outer membrane enzyme glycerol-3-phosphate acyltransferase esterifies an acyl-group to the sn-1 position of sn-glycerol 3-phosphate to form 1-acyl-sn-glycerol 3-phosphate (lysophosphatidic acid or LPA). Third, the enzyme 1-acyl-sn-glycerol-3-phosphate acyltransferase converts LPA into phosphatidic acid (PA or 1,2-diacyl-sn-glycerol 3-phosphate) by esterifying an acyl-group to the sn-2 position of the glycerol backbone. PA is then transferred to the inner mitochondrial membrane to continue cardiolipin synthesis. Fourth, magnesium-dependent phosphatidate cytidylyltransferase catalyzes the conversion of PA into CDP-diacylglycerol. Fifth, CDP-diacylglycerol--glycerol-3-phosphate 3-phosphatidyltransferase synthesizes phosphatidylglycerophosphate (PGP). Sixth, phosphatidylglycerophosphatase and protein-tyrosine phosphatase dephosphorylates PGP to form phosphatidylglycerol (PG). Last, cardiolipin synthase catalyzes the synthesis of cardiolipin by transferring a phosphatidyl group from a second CDP-diacylglycerol to PG. It requires a divalent metal cation cofactor.

References:
PMID 15057822, PMID 22673903, PMID 15489334, PMID 15632090